ArabidopsisJuvenileLeafModel (emilpaulitz/PCM): Chlorophyll cycle
Organism: Arabidopsis thaliana
3 reactions and 1 gene.

- phytyl-PP + chlorophyllide b ⇌ diphosphate + chlorophyll b in the plastid. RXN-7674 (EC 2.5.1.-), encoded by G4.
- H+ + NADH + chlorophyll b ⇌ NAD+ + 7-hydroxy-chlorophyll a in the plastid. RXN-7678-(NAD), no gene assigned.
- H2O + NADP+ + 7-hydroxy-chlorophyll a ⇌ H+ + chlorophyll a + O2 + NADPH in the plastid. RXN-7679, no gene assigned.